# De Novo Triacylglycerol Biosynthesis TG(14:1(9Z)/15:0/18:2(9Z,12Z)) (SMP0073121, PW074137)

Organism: Bos taurus
Category: Metabolic

## Description
A triglyceride (TG, triacylglycerol, TAG, or triacylglyceride) is an ester derived from glycerol and three fatty acids. Triglycerides are the main constituents of body fat in humans and other animals, as well as vegetable fat. They are also present in the blood to enable the bidirectional transference of adipose fat and blood glucose from the liver, and are a major component of human skin oils (Wikipedia). De novo biosynthesis of triglycerides is also known as the phosphatidic acid pathway, and it is mainly associated with the liver and adipose tissue. All membrane-localized enzymes are coloured dark green in the image. First, dihydroxyacetone phosphate (or glycerone phosphate) from glycolysis is used by the cytosolic enzyme glycerol-3-phosphate dehydrogenase [NAD(+)] to synthesize sn-glycerol 3-phosphate. Second, the mitochondrial outer membrane enzyme glycerol-3-phosphate acyltransferase esterifies an acyl-group to the sn-1 position of sn-glycerol 3-phosphate to form 1-acyl-sn-glycerol 3-phosphate (lysophosphatidic acid or LPA). The next three steps are localized to the endoplasmic reticulum membrane. The enzyme 1-acyl-sn-glycerol-3-phosphate acyltransferase converts LPA into phosphatidic acid (1,2-diacyl-sn-glycerol 3-phosphate) by esterifying an acyl-group to the sn-2 position of the glycerol backbone. Next, magnesium-dependent phosphatidate phosphatase catalyzes the conversion of phosphatidic acid into diacylglycerol. Last, the enzyme diacylglycerol O-acyltransferase synthesizes triacylglycerol from diacylglycerol and a fatty acyl-CoA.

## Steps
1. NADH + Dihydroxyacetone phosphate + Hydrogen Ion => NAD + Glycerol 3-phosphate; enzyme: Glycerol-3-phosphate dehydrogenase [NAD(+)], cytoplasmic (GPD1)
2. Myristoleoyl-CoA + Glycerol 3-phosphate => Coenzyme A + LPA(14:1(9Z)/0:0); enzyme: Dihydroxyacetone phosphate acyltransferase (GNPAT)
3. Transport: LPA(14:1(9Z)/0:0) [Mitochondrial Outer Membrane] => LPA(14:1(9Z)/0:0) [Endoplasmic Reticulum Membrane]
4. Pentadecanoyl-CoA + LPA(14:1(9Z)/0:0) => Coenzyme A + PA(14:1(9Z)/15:0); enzyme: 1-acyl-sn-glycerol-3-phosphate acyltransferase alpha (AGPAT1)
5. Water + PA(14:1(9Z)/15:0) => DG(14:1(9Z)/15:0/0:0) + Phosphate; enzyme: Lipin 1 (LPIN1)
6. Linoleoyl-CoA + DG(14:1(9Z)/15:0/0:0) => Coenzyme A + TG(14:1(9Z)/15:0/18:2(9Z,12Z)); enzyme: Diacylglycerol O-acyltransferase 1 (DGAT1)

## Linked pathways
Glycolysis via Dihydroxyacetone phosphate

## Proteins
Glycerol-3-phosphate dehydrogenase [NAD(+)], cytoplasmic (GPD1, Q5EA88); Dihydroxyacetone phosphate acyltransferase (GNPAT, A4IF87); Lipin 1 (LPIN1, E1BPE8); Diacylglycerol O-acyltransferase 1 (DGAT1, Q8MK44); 1-acyl-sn-glycerol-3-phosphate acyltransferase alpha (AGPAT1, Q95JH2)

## Metabolites
Coenzyme A; DG(14:1(9Z)/15:0/0:0); Dihydroxyacetone phosphate; Glycerol 3-phosphate; Hydrogen Ion; LPA(14:1(9Z)/0:0); Linoleoyl-CoA; Myristoleoyl-CoA; NAD; NADH; PA(14:1(9Z)/15:0); Pentadecanoyl-CoA; Phosphate; TG(14:1(9Z)/15:0/18:2(9Z,12Z)); Water